One subsystem of AC (cumbof/muODE), a genome-scale metabolic model of an organism or community that the file does not name: 5 reactions and 3 genes.

1. ATP:AMP phosphotransferase, EC 2.7.4.3
   H+ + ATP + AMP <-> 2 ADP  (cytosol)
   Genes: CP102254_1_3083

2. IMP:L-aspartate ligase (GDP-forming), EC 6.3.4.4
   GTP + L-Aspartate + IMP -> Phosphate + 2 H+ + GDP + Adenylosuccinate  (cytosol)
   Genes: CP102254_1_857

3. N6-(1,2-dicarboxyethyl)AMP AMP-lyase (fumarate-forming), EC 4.3.2.2
   Adenylosuccinate <-> AMP + Fumarate  (cytosol)
   Genes: CP102254_1_836

4. 1-(5'-Phosphoribosyl)-5-amino-4-(N-succinocarboxamide)-imidazole AMP-lyase, EC 4.3.2.2
   SAICAR <-> H+ + Fumarate + AICAR  (cytosol)
   Genes: CP102254_1_836

5. ATP:dAMP phosphotransferase, EC 2.7.4.3
   H+ + ATP + dAMP <-> ADP + dADP  (cytosol)
   Genes: CP102254_1_3083

Subsystem: adenosine ribonucleotides de novo biosynthesis